A KEGG organism pathway
Organism: Sulfurimonas marina (Prokaryotes > Bacteria > Campylobacterota > Sulfurimonas)
Derived from the reference map by orthology, which does not show that the pathway is active here.
Only part of this genome's gene assignments is listed here. (part 5 of 5)

[Further reactions]
- Tetrahydrofolate <=> 5,10-Methenyltetrahydrofolate. 5'-Phosphoribosylglycinamide + 5,10-Methenyltetrahydrofolate + H2O <=> 5'-Phosphoribosyl-N-formylglycinamide + Tetrahydrofolate (R04326, EC 2.1.2.2). Catalysed by phosphoribosylglycinamide formyltransferase 1: FJR03_08655.
- L-Methionine <=> Methanethiol. O-Acetyl-L-homoserine + Methanethiol <=> L-Methionine + Acetate (R00651, EC 2.5.1.49). Catalysed by O-acetylhomoserine (thiol)-lyase: FJR03_03800.
- Sulfite <=> Sulfate. Sulfite + H2O + 2 Ferricytochrome c <=> Sulfate + 2 Ferrocytochrome c + 2 H+ (R00528, EC 1.8.2.1). Catalysed by sulfite dehydrogenase (cytochrome) subunit A: FJR03_06975.
- Adenylyl sulfate <=> P1,P4-Bis(5'-adenosyl)tetraphosphate. Adenylyl sulfate + ATP <=> Sulfate + P1,P4-Bis(5'-adenosyl)tetraphosphate (R01618, EC 2.7.7.53). Catalysed by ATP adenylyltransferase: FJR03_06980.
- Adenosine <=> Adenine. Adenosine + Orthophosphate <=> Adenine + alpha-D-Ribose 1-phosphate (R01561, EC 2.4.2.1). Catalysed by purine/pyrimidine-nucleoside phosphorylase: FJR03_11445.
- AMP <=> Adenine. AMP + Diphosphate <=> Adenine + 5-Phospho-alpha-D-ribose 1-diphosphate (R00190, EC 2.4.2.7). Catalysed by adenine phosphoribosyltransferase: FJR03_05485.
- P1,P4-Bis(5'-adenosyl)tetraphosphate <=> ADP. ADP + ATP <=> Orthophosphate + P1,P4-Bis(5'-adenosyl)tetraphosphate (R00126, EC 2.7.7.53). Catalysed by ATP adenylyltransferase: FJR03_06980.
- dADP <=> dAMP. ATP + dAMP <=> ADP + dADP (R01547, EC 2.7.4.3). Catalysed by adenylate kinase: FJR03_05670, FJR03_05685.
- dAMP <=> Deoxyadenosine. dAMP + H2O <=> Deoxyadenosine + Orthophosphate (R02088, EC 3.1.3.5). Catalysed by 5'-nucleotidase: FJR03_04345; 5'/3'-nucleotidase: surE.
- 1-(5'-Phosphoribosyl)-5-amino-4-imidazolecarboxamide <=> 5-Amino-4-imidazolecarboxyamide. 1-(5'-Phosphoribosyl)-5-amino-4-imidazolecarboxamide + Diphosphate <=> 5-Amino-4-imidazolecarboxyamide + 5-Phospho-alpha-D-ribose 1-diphosphate (R04378, EC 2.4.2.7). Catalysed by adenine phosphoribosyltransferase: FJR03_05485.
- Dimethylallyl diphosphate <=> tRNA containing 6-isopentenyladenosine. Dimethylallyl diphosphate + tRNA adenine <=> Diphosphate + tRNA containing 6-isopentenyladenosine (R01122, EC 2.5.1.75). Catalysed by tRNA dimethylallyltransferase: miaA (FJR03_01730).
- 2-Oxobutanoate <=> Propanoyl-CoA. 2 Oxidized ferredoxin + 2-Oxobutanoate + CoA <=> 2 Reduced ferredoxin + Propanoyl-CoA + CO2 + 2 H+ (R01199, EC 1.2.7.1). Catalysed by pyruvate ferredoxin oxidoreductase alpha subunit: FJR03_10310; pyruvate ferredoxin oxidoreductase beta subunit: FJR03_10305; pyruvate ferredoxin oxidoreductase delta subunit: FJR03_10315; pyruvate ferredoxin oxidoreductase gamma subunit: FJR03_10320.
- D-Fructose 1-phosphate <=> Glycerone phosphate. D-Fructose 1-phosphate <=> Glycerone phosphate + D-Glyceraldehyde (R02568, EC 4.1.2.13). Catalysed by fructose-bisphosphate aldolase, class II: fbaA.
- CMP <=> Cytidine. CMP + H2O <=> Cytidine + Orthophosphate (R00511, EC 3.1.3.5). Catalysed by 5'-nucleotidase: FJR03_04345; 5'/3'-nucleotidase: surE.
- Cytidine <=> Cytosine. Cytidine + Orthophosphate <=> Cytosine + alpha-D-Ribose 1-phosphate (R02296, EC 2.4.2.2). Catalysed by purine/pyrimidine-nucleoside phosphorylase: FJR03_11445.
- dUDP <=> dUMP. ATP + dUMP <=> ADP + dUDP (R02098, EC 2.7.4.9). Catalysed by dTMP kinase: FJR03_06110.
- dUMP <=> dCMP. dCMP + H2O <=> dUMP + Ammonia (R01663, EC 3.5.4.12). Catalysed by dCMP deaminase: FJR03_10815.
- Glutaconyl-1-CoA <=> Crotonoyl-CoA. Glutaconyl-1-CoA <=> Crotonoyl-CoA + CO2 (R03028, EC 1.3.8.6, 7.2.4.5). Catalysed by carboxybiotin decarboxylase: FJR03_07285.
- L-Serine <=> 5,10-Methylenetetrahydromethanopterin. L-Serine + 5,6,7,8-Tetrahydromethanopterin <=> 5,10-Methylenetetrahydromethanopterin + Glycine + H2O (R09099, EC 2.1.2.1). Catalysed by glycine hydroxymethyltransferase: FJR03_07380.
- N-Acetyl-D-glucosamine <=> N-Acetyl-alpha-D-glucosamine 1-phosphate. N-Acetyl-D-glucosamine + ATP <=> N-Acetyl-alpha-D-glucosamine 1-phosphate + ADP (R08968, EC 2.7.1.162, 2.7.1.-). Catalysed by N-acetylmuramate 1-kinase: FJR03_10780.
- Uroporphyrinogen I <=> Coproporphyrinogen I. Uroporphyrinogen I <=> Coproporphyrinogen I + 4 CO2 (R04972, EC 4.1.1.37). Catalysed by uroporphyrinogen decarboxylase: FJR03_08050.
- alpha-D-Ribose 1-phosphate <=> D-Ribose 5-phosphate (R01057, EC 5.4.2.2). Catalysed by phosphomannomutase / phosphoglucomutase: FJR03_08170.
- UMP <=> Uridine. UMP + H2O <=> Uridine + Orthophosphate (R00963, EC 3.1.3.5). Catalysed by 5'-nucleotidase: FJR03_04345; 5'/3'-nucleotidase: surE.
- Thiamin diphosphate <=> Thiamin triphosphate. Thiamin diphosphate + ADP <=> Thiamin triphosphate + AMP (R11319, EC 2.7.4.3). Catalysed by adenylate kinase: FJR03_05670, FJR03_05685.
- 2-Polyprenyl-6-methoxy-1,4-benzoquinone <=> 2-Polyprenyl-3-methyl-6-methoxy-1,4-benzoquinone. 2-Polyprenyl-6-methoxy-1,4-benzoquinone + S-Adenosyl-L-methionine <=> 2-Polyprenyl-3-methyl-6-methoxy-1,4-benzoquinone + S-Adenosyl-L-homocysteine (R08774). Catalysed by demethylmenaquinone methyltransferase / 2-methoxy-6-polyprenyl-1,4-benzoquinol methylase: ubiE.
- Links Ubiquinol and Ubiquinone. 2 Ubiquinol + Oxygen + 4 H+ <=> 2 Ubiquinone + 2 H2O + 4 H+ (R11325, EC 7.1.1.7). Catalysed by cytochrome bd ubiquinol oxidase subunit I: FJR03_09290; cytochrome bd ubiquinol oxidase subunit II: cydB (FJR03_09295).
- Carboxynorspermidine <=> Norspermidine. Carboxynorspermidine <=> Norspermidine + CO2 (R09082, EC 4.1.1.96). Catalysed by carboxynorspermidine decarboxylase: nspC (FJR03_06690).
- meso-2,6-Diaminoheptanedioate <=> UDP-N-acetylmuramoyl-L-alanyl-gamma-D-glutamyl-meso-2,6-diaminopimelate. ATP + UDP-N-acetylmuramoyl-L-alanyl-D-glutamate + meso-2,6-Diaminoheptanedioate <=> ADP + Orthophosphate + UDP-N-acetylmuramoyl-L-alanyl-gamma-D-glutamyl-meso-2,6-diaminopimelate (R02788, EC 6.3.2.13). Catalysed by UDP-N-acetylmuramoyl-L-alanyl-D-glutamate--2,6-diaminopimelate ligase: FJR03_01225.
- UDP-N-acetylmuramoyl-L-alanyl-gamma-D-glutamyl-meso-2,6-diaminopimelate <=> UDP-N-acetylmuramoyl-L-alanyl-D-glutamyl-6-carboxy-L-lysyl-D-alanyl-D-alanine. ATP + UDP-N-acetylmuramoyl-L-alanyl-gamma-D-glutamyl-meso-2,6-diaminopimelate + D-Alanyl-D-alanine <=> ADP + Orthophosphate + UDP-N-acetylmuramoyl-L-alanyl-D-glutamyl-6-carboxy-L-lysyl-D-alanyl-D-alanine (R04617, EC 6.3.2.10). Catalysed by UDP-N-acetylmuramoyl-tripeptide--D-alanyl-D-alanine ligase: FJR03_06995.
- UDP-N-acetylmuramoyl-L-alanyl-D-glutamyl-6-carboxy-L-lysyl-D-alanyl-D-alanine <=> Undecaprenyl-diphospho-N-acetylmuramoyl-L-alanyl-D-glutamyl-meso-2,6-diaminopimeloyl-D-alanyl-D-alanine. UDP-N-acetylmuramoyl-L-alanyl-D-glutamyl-6-carboxy-L-lysyl-D-alanyl-D-alanine + di-trans,poly-cis-Undecaprenyl phosphate <=> UMP + Undecaprenyl-diphospho-N-acetylmuramoyl-L-alanyl-D-glutamyl-meso-2,6-diaminopimeloyl-D-alanyl-D-alanine (R05630, EC 2.7.8.13). Catalysed by phospho-N-acetylmuramoyl-pentapeptide-transferase: FJR03_08650.
- Undecaprenyl-diphospho-N-acetylmuramoyl-L-alanyl-D-glutamyl-meso-2,6-diaminopimeloyl-D-alanyl-D-alanine <=> Undecaprenyl-diphospho-N-acetylmuramoyl-(N-acetylglucosamine)-L-alanyl-D-glutamyl-meso-2,6-diaminopimeloyl-D-alanyl-D-alanine. Undecaprenyl-diphospho-N-acetylmuramoyl-L-alanyl-D-glutamyl-meso-2,6-diaminopimeloyl-D-alanyl-D-alanine + UDP-N-acetyl-alpha-D-glucosamine <=> Undecaprenyl-diphospho-N-acetylmuramoyl-(N-acetylglucosamine)-L-alanyl-D-glutamyl-meso-2,6-diaminopimeloyl-D-alanyl-D-alanine + UDP (R05032, EC 2.4.1.227). Catalysed by UDP-N-acetylglucosamine--N-acetylmuramyl-(pentapeptide) pyrophosphoryl-undecaprenol N-acetylglucosamine transferase: murG (FJR03_01755).
- 3-Indoleacetonitrile <=> Indole-3-acetate. 3-Indoleacetonitrile + 2 H2O <=> Indole-3-acetate + Ammonia (R03093, EC 3.5.5.1). Catalysed by nitrilase: FJR03_03785.
- Nicotinate D-ribonucleotide <=> Nicotinate D-ribonucleoside. Nicotinate D-ribonucleotide + H2O <=> Nicotinate D-ribonucleoside + Orthophosphate (R03346, EC 3.1.3.5). Catalysed by 5'-nucleotidase: FJR03_04345; 5'/3'-nucleotidase: surE.
- NAD+ <=> NADP+. ATP + NAD+ <=> ADP + NADP+ (R00104, EC 2.7.1.23). Catalysed by NAD+ kinase: FJR03_05695.
- NAD+ <=> Nicotinamide. NAD+ + Histone N6-acetyl-L-lysine + H2O <=> Nicotinamide + Histone-L-lysine + O-Acetyl-ADP-ribose + H+ (R10633, EC 2.3.1.286). Catalysed by NAD-dependent protein deacetylase/lipoamidase: FJR03_00275.
- NAD+ <=> Nicotinamide. NAD+ + Protein N6-acetyl-L-lysine + H2O <=> Nicotinamide + Protein lysine + O-Acetyl-ADP-ribose + H+ (R10634, EC 2.3.1.286). Catalysed by NAD-dependent protein deacetylase/lipoamidase: FJR03_00275.
- dGDP <=> dGMP. ATP + dGMP <=> ADP + dGDP (R02090, EC 2.7.4.8). Catalysed by guanylate kinase: FJR03_01810.
- L-Alanine <=> Pyruvate. L-Alanine + NAD+ + H2O <=> Pyruvate + Ammonia + NADH + H+ (R00396, EC 1.4.1.1). Catalysed by alanine dehydrogenase: ald (FJR03_02755).
- Formate <=> CO2. Formate + NAD+ <=> H+ + CO2 + NADH (R00519, EC 1.17.1.9). Catalysed by formate dehydrogenase major subunit: FJR03_09905.
- Indole <=> L-Tryptophan. L-Serine + Indole <=> L-Tryptophan + H2O (R00674, EC 4.2.1.20). Catalysed by tryptophan synthase alpha chain: trpA; tryptophan synthase beta chain: trpB.
- O-Phospho-L-serine <=> L-Cysteine. O-Phospho-L-serine + Hydrogen sulfide <=> L-Cysteine + Orthophosphate (R07274, EC 2.5.1.47). Catalysed by cysteine synthase: cysK.
- Thymine <=> Thymidine. Thymidine + Orthophosphate <=> Thymine + 2-Deoxy-D-ribose 1-phosphate (R01570, EC 2.4.2.2). Catalysed by purine/pyrimidine-nucleoside phosphorylase: FJR03_11445.
- Thymidine <=> dTMP. dTMP + H2O <=> Thymidine + Orthophosphate (R01569, EC 3.1.3.5). Catalysed by 5'-nucleotidase: FJR03_04345; 5'/3'-nucleotidase: surE.
- Biotin <=> Biotinyl-5'-AMP. ATP + Biotin <=> Diphosphate + Biotinyl-5'-AMP (R01074, EC 6.3.4.15). Catalysed by BirA family transcriptional regulator, biotin operon repressor / biotin---[acetyl-CoA-carboxylase] ligase: FJR03_04205.
- Biotinyl-5'-AMP <=> Holo-[carboxylase]. Biotinyl-5'-AMP + Apo-[carboxylase] <=> AMP + Holo-[carboxylase] (R05145, EC 6.3.4.15). Catalysed by BirA family transcriptional regulator, biotin operon repressor / biotin---[acetyl-CoA-carboxylase] ligase: FJR03_04205.
- HCO3- <=> CO2. HCO3- + H+ <=> CO2 + H2O (R10092, EC 4.2.1.1). Catalysed by carbonic anhydrase: FJR03_07585, FJR03_08570; carbonic anhydrase: FJR03_07135.
- Reduced FMN <=> Dimethylbenzimidazole. Reduced FMN + Oxygen <=> Dimethylbenzimidazole + D-Erythrose 4-phosphate + H2O (R09083, EC 1.13.11.79). Catalysed by 5,6-dimethylbenzimidazole synthase: bluB (FJR03_00445).
- Reduced FMN <=> Prenylated FMNH2. Dimethylallyl phosphate + Reduced FMN <=> Prenylated FMNH2 + Orthophosphate (R11225, EC 2.5.1.129). Catalysed by flavin prenyltransferase: FJR03_06100.
- Propanoate <=> Propanoyl-CoA. ATP + Propanoate + CoA <=> AMP + Diphosphate + Propanoyl-CoA (R00925, EC 6.2.1.1). Catalysed by acetyl-CoA synthetase: acs, acsA.
- Propanoate <=> Propanoyl phosphate. ATP + Propanoate <=> ADP + Propanoyl phosphate (R01353, EC 2.7.2.1). Catalysed by acetate kinase: FJR03_08255.
- D-Tagatose 6-phosphate <=> D-Tagatose 1,6-bisphosphate. D-Tagatose 6-phosphate + ATP <=> D-Tagatose 1,6-bisphosphate + ADP (R03236, EC 2.7.1.11). Catalysed by 6-phosphofructokinase 1: FJR03_02700.
- D-Tagatose 6-phosphate <=> D-Tagatose 1,6-bisphosphate. CTP + D-Tagatose 6-phosphate <=> CDP + D-Tagatose 1,6-bisphosphate (R03237, EC 2.7.1.11). Catalysed by 6-phosphofructokinase 1: FJR03_02700.
- D-Tagatose 6-phosphate <=> D-Tagatose 1,6-bisphosphate. UTP + D-Tagatose 6-phosphate <=> UDP + D-Tagatose 1,6-bisphosphate (R03238, EC 2.7.1.11). Catalysed by 6-phosphofructokinase 1: FJR03_02700.
- D-Tagatose 6-phosphate <=> D-Tagatose 1,6-bisphosphate. ITP + D-Tagatose 6-phosphate <=> IDP + D-Tagatose 1,6-bisphosphate (R03239, EC 2.7.1.11). Catalysed by 6-phosphofructokinase 1: FJR03_02700.
- Agmatine <=> N-Carbamoylputrescine. Agmatine + H2O <=> N-Carbamoylputrescine + Ammonia (R01416, EC 3.5.3.12). Catalysed by agmatine deiminase: FJR03_01525.
- N-Carbamoylputrescine <=> Putrescine. N-Carbamoylputrescine + H2O <=> Putrescine + CO2 + Ammonia (R01152, EC 3.5.1.53). Catalysed by N-carbamoylputrescine amidase: aguB (FJR03_01725).
- Carboxyspermidine <=> Spermidine. Carboxyspermidine <=> Spermidine + CO2 (R09081, EC 4.1.1.96). Catalysed by carboxynorspermidine decarboxylase: nspC.
- Agmatine <=> N1-[(S)-3-amino-3-carboxypropyl]agmatine. N1-[(S)-3-amino-3-carboxypropyl]agmatine + NADP+ + H2O <=> Agmatine + L-Aspartate 4-semialdehyde + NADPH + H+ (R13291, EC 1.5.1.55). Catalysed by carboxyaminopropylagmatine dehydrogenase: FJR03_06700.
- N1-[(S)-3-amino-3-carboxypropyl]agmatine <=> N1-(3-Aminopropyl)agmatine. N1-[(S)-3-amino-3-carboxypropyl]agmatine <=> N1-(3-Aminopropyl)agmatine + CO2 (R13284, EC 4.1.1.127). Catalysed by carboxyaminopropylagmatine decarboxylase: nspC.
- L-Glutamate 5-semialdehyde <=> L-Glutamate. L-Glutamate 5-semialdehyde + NAD+ + H2O <=> L-Glutamate + NADH + H+ (R00245, EC 1.2.1.88). Catalysed by RHH-type transcriptional regulator, proline utilization regulon repressor / proline dehydrogenase / delta 1-pyrroline-5-carboxylate dehydrogenase: FJR03_03160.
- 3'-Phosphoadenylyl sulfate <=> Adenylyl sulfate. 3'-Phosphoadenylyl sulfate + H2O <=> Adenylyl sulfate + Orthophosphate (R00508, EC 3.1.3.7). Catalysed by 3'(2'), 5'-bisphosphate nucleotidase: cysQ (FJR03_07250).
- sn-Glycerol 3-phosphate <=> Glycerone phosphate. sn-Glycerol 3-phosphate + NAD+ <=> Glycerone phosphate + NADH + H+ (R00842, EC 1.1.1.94). Catalysed by glycerol-3-phosphate dehydrogenase (NAD(P)+): FJR03_07510.
- sn-Glycerol 3-phosphate <=> Glycerone phosphate. sn-Glycerol 3-phosphate + NADP+ <=> Glycerone phosphate + NADPH + H+ (R00844, EC 1.1.1.94). Catalysed by glycerol-3-phosphate dehydrogenase (NAD(P)+): FJR03_07510.
- sn-Glycerol 3-phosphate <=> 1-Acyl-sn-glycerol 3-phosphate. Acyl phosphate + sn-Glycerol 3-phosphate <=> 1-Acyl-sn-glycerol 3-phosphate + Orthophosphate (R12241, EC 2.3.1.275). Catalysed by acyl phosphate:glycerol-3-phosphate acyltransferase: plsY (FJR03_07890).
- Taurocholate <=> Cholic acid. Taurocholate + H2O <=> Cholic acid + Taurine (R02797, EC 3.5.1.24). Catalysed by choloylglycine hydrolase: FJR03_00115.
- Glycocholate <=> Cholic acid. Glycocholate + H2O <=> Cholic acid + Glycine (R05835, EC 3.5.1.24). Catalysed by choloylglycine hydrolase: FJR03_00115.
- CDP-diacylglycerol <=> Phosphatidylglycerophosphate. CDP-diacylglycerol + sn-Glycerol 3-phosphate <=> CMP + Phosphatidylglycerophosphate (R01801, EC 2.7.8.5). Catalysed by CDP-diacylglycerol---glycerol-3-phosphate 3-phosphatidyltransferase: pgsA (FJR03_07100).
- Phosphatidylglycerophosphate <=> Phosphatidylglycerol. Phosphatidylglycerophosphate + H2O <=> Phosphatidylglycerol + Orthophosphate (R02029, EC 3.1.3.27). Catalysed by phosphatidylglycerophosphatase A: FJR03_03540.
- D-Glucose 6-phosphate <=> D-Fructose 6-phosphate (R00771, EC 5.3.1.9). Catalysed by glucose-6-phosphate isomerase: FJR03_03625.
- Cys-Gly <=> Glycine + L-Cysteine. Cys-Gly + H2O <=> L-Cysteine + Glycine (R00899, EC 3.4.11.1, 3.4.11.2). Catalysed by leucyl aminopeptidase: FJR03_05470; aminopeptidase N: pepN (FJR03_03445).
- R-S-Cysteinylglycine <=> S-Substituted L-cysteine. R-S-Cysteinylglycine + H2O <=> S-Substituted L-cysteine + Glycine (R04951, EC 3.4.11.1, 3.4.11.2). Catalysed by leucyl aminopeptidase: FJR03_05470; aminopeptidase N: pepN.
- L-Fuculose 1-phosphate <=> Glycerone phosphate. L-Fuculose 1-phosphate <=> Glycerone phosphate + (S)-Lactaldehyde (R02262, EC 4.1.2.17). Catalysed by L-fuculose-phosphate aldolase: FJR03_07425.
- Nitroalkane <=> Nitrite. Ethylnitronate + Oxygen + Reduced FMN <=> Acetaldehyde + Nitrite + FMN + H2O (R00025, EC 1.13.12.16). Catalysed by nitronate monooxygenase: FJR03_04080.
- Nitrile <=> Ammonia. Nitrile + 2 H2O <=> Carboxylate + Ammonia (R00540, EC 3.5.5.1). Catalysed by nitrilase: FJR03_03785.
- ITP <=> IMP. ITP + H2O <=> IMP + Diphosphate (R00720, EC 3.6.1.66). Catalysed by XTP/dITP diphosphohydrolase: rdgB.
- ITP <=> IDP. ATP + IDP <=> ADP + ITP (R00722, EC 2.7.4.6). Catalysed by nucleoside-diphosphate kinase: FJR03_01945.
- Ethanol <=> Acetaldehyde. Ethanol + NADP+ <=> Acetaldehyde + NADPH + H+ (R00746, EC 1.1.1.2). Catalysed by alcohol dehydrogenase (NADP+): FJR03_06370.
- D-Ribose <=> D-Ribose 5-phosphate. ATP + D-Ribose <=> ADP + D-Ribose 5-phosphate (R01051, EC 2.7.1.15). Catalysed by ribokinase: FJR03_05855.
- O-Acetyl-L-homoserine <=> L-Homocysteine. O-Acetyl-L-homoserine + Hydrogen sulfide <=> L-Homocysteine + Acetate (R01287, EC 2.5.1.49). Catalysed by O-acetylhomoserine (thiol)-lyase: FJR03_03800.
- 2-Oxosuccinamate <=> Oxaloacetate. 2-Oxosuccinamate + H2O <=> Oxaloacetate + Ammonia (R00348, EC 3.5.1.3). Catalysed by omega-amidase: FJR03_00065.
- Acyl-[acyl-carrier protein] <=> trans-2,3-Dehydroacyl-[acyl-carrier protein]. Acyl-[acyl-carrier protein] + NADP+ <=> trans-2,3-Dehydroacyl-[acyl-carrier protein] + NADPH + H+ (R01404, EC 1.3.1.10). Catalysed by enoyl-[acyl-carrier protein] reductase I: fabI.
- Deoxycytidine <=> dCMP. dCMP + H2O <=> Deoxycytidine + Orthophosphate (R01664, EC 3.1.3.5). Catalysed by 5'-nucleotidase: FJR03_04345; 5'/3'-nucleotidase: surE.
- (R)-S-Lactoylglutathione <=> (R)-Lactate. (R)-S-Lactoylglutathione + H2O <=> Glutathione + (R)-Lactate (R01736, EC 3.1.2.6). Catalysed by hydroxyacylglutathione hydrolase: FJR03_03970.
- O-Acetyl-L-homoserine <=> L-Homoserine. Acetyl-CoA + L-Homoserine <=> CoA + O-Acetyl-L-homoserine (R01776, EC 2.3.1.31). Catalysed by homoserine O-acetyltransferase/O-succinyltransferase: FJR03_03795.
- O-Acetyl-L-homoserine <=> L-Homocysteine. O-Acetyl-L-homoserine + Thiosulfate + Thioredoxin + H+ <=> L-Homocysteine + Sulfite + Thioredoxin disulfide + Acetate (R02026). Catalysed by O-acetylhomoserine (thiol)-lyase: FJR03_03800.
- Nicotinamide-beta-riboside <=> Nicotinamide D-ribonucleotide. Nicotinamide D-ribonucleotide + H2O <=> Nicotinamide-beta-riboside + Orthophosphate (R02323, EC 3.1.3.5). Catalysed by 5'-nucleotidase: FJR03_04345; 5'/3'-nucleotidase: surE.
- Nicotinamide D-ribonucleotide <=> NAD+. ATP + Nicotinamide D-ribonucleotide <=> Diphosphate + NAD+ (R00137, EC 2.7.7.18). Catalysed by nicotinate-nucleotide adenylyltransferase: nadD.
- Deoxyuridine <=> dUMP. dUMP + H2O <=> Deoxyuridine + Orthophosphate (R02102, EC 3.1.3.5). Catalysed by 5'-nucleotidase: FJR03_04345; 5'/3'-nucleotidase: surE.
- beta-D-Fructose 6-phosphate <=> alpha-D-Glucose 6-phosphate. alpha-D-Glucose 6-phosphate <=> beta-D-Fructose 6-phosphate (R02740, EC 5.3.1.9). Catalysed by glucose-6-phosphate isomerase: FJR03_03625.
- 2-Deoxy-D-ribose 5-phosphate <=> Deoxyribose. 2-Deoxy-D-ribose 5-phosphate + ADP <=> Deoxyribose + ATP (R02750, EC 2.7.1.15). Catalysed by ribokinase: FJR03_05855.
- 3-Oxoacyl-[acyl-carrier protein] <=> (3R)-3-Hydroxyacyl-[acyl-carrier protein]. (3R)-3-Hydroxyacyl-[acyl-carrier protein] + NADP+ <=> 3-Oxoacyl-[acyl-carrier protein] + NADPH + H+ (R02767, EC 1.1.1.100). Catalysed by 3-oxoacyl-[acyl-carrier protein] reductase: FJR03_06435, fabG.
- (3R)-3-Hydroxyacyl-[acyl-carrier protein] <=> trans-2,3-Dehydroacyl-[acyl-carrier protein]. (3R)-3-Hydroxyacyl-[acyl-carrier protein] <=> trans-2,3-Dehydroacyl-[acyl-carrier protein] + H2O (R10208, EC 4.2.1.59). Catalysed by 3-hydroxyacyl-[acyl-carrier-protein] dehydratase: fabZ.
- UDP-N-acetylmuramoyl-L-alanine <=> UDP-N-acetylmuramoyl-L-alanyl-D-glutamate. ATP + UDP-N-acetylmuramoyl-L-alanine + D-Glutamate <=> ADP + Orthophosphate + UDP-N-acetylmuramoyl-L-alanyl-D-glutamate (R02783, EC 6.3.2.9). Catalysed by UDP-N-acetylmuramoylalanine--D-glutamate ligase: FJR03_08470.
- UDP-N-acetylmuramoyl-L-alanyl-gamma-D-glutamyl-L-lysine <=> UDPMurNAc(oyl-L-Ala-D-gamma-Glu-L-Lys-D-Ala-D-Ala). ATP + UDP-N-acetylmuramoyl-L-alanyl-gamma-D-glutamyl-L-lysine + D-Alanyl-D-alanine <=> ADP + Orthophosphate + UDPMurNAc(oyl-L-Ala-D-gamma-Glu-L-Lys-D-Ala-D-Ala) (R04573, EC 6.3.2.10). Catalysed by UDP-N-acetylmuramoyl-tripeptide--D-alanyl-D-alanine ligase: FJR03_06995.
- UDPMurNAc(oyl-L-Ala-D-gamma-Glu-L-Lys-D-Ala-D-Ala) <=> MurAc(oyl-L-Ala-D-gamma-Glu-L-Lys-D-Ala-D-Ala)-diphospho-undecaprenol. UDPMurNAc(oyl-L-Ala-D-gamma-Glu-L-Lys-D-Ala-D-Ala) + di-trans,poly-cis-Undecaprenyl phosphate <=> UMP + MurAc(oyl-L-Ala-D-gamma-Glu-L-Lys-D-Ala-D-Ala)-diphospho-undecaprenol (R05629, EC 2.7.8.13). Catalysed by phospho-N-acetylmuramoyl-pentapeptide-transferase: FJR03_08650.
- MurAc(oyl-L-Ala-D-gamma-Glu-L-Lys-D-Ala-D-Ala)-diphospho-undecaprenol <=> Undecaprenyl-diphospho-N-acetylmuramoyl-(N-acetylglucosamine)-L-alanyl-gamma-D-glutamyl-L-lysyl-D-alanyl-D-alanine. MurAc(oyl-L-Ala-D-gamma-Glu-L-Lys-D-Ala-D-Ala)-diphospho-undecaprenol + UDP-N-acetyl-alpha-D-glucosamine <=> Undecaprenyl-diphospho-N-acetylmuramoyl-(N-acetylglucosamine)-L-alanyl-gamma-D-glutamyl-L-lysyl-D-alanyl-D-alanine + UDP (R05662, EC 2.4.1.227). Catalysed by UDP-N-acetylglucosamine--N-acetylmuramyl-(pentapeptide) pyrophosphoryl-undecaprenol N-acetylglucosamine transferase: murG.
- XTP <=> Xanthosine 5'-phosphate. XTP + H2O <=> Xanthosine 5'-phosphate + Diphosphate (R02720, EC 3.6.1.66). Catalysed by XTP/dITP diphosphohydrolase: rdgB.
- Pantetheine <=> Pantetheine 4'-phosphate. ATP + Pantetheine <=> ADP + Pantetheine 4'-phosphate (R02971, EC 2.7.1.33). Catalysed by type III pantothenate kinase: FJR03_04745.
- UDP-N-acetylmuramoyl-L-alanine <=> UDP-N-acetylmuramate. ATP + UDP-N-acetylmuramate + L-Alanine <=> ADP + Orthophosphate + UDP-N-acetylmuramoyl-L-alanine (R03193, EC 6.3.2.8). Catalysed by UDP-N-acetylmuramate--alanine ligase: FJR03_07635.
- 2',3'-Cyclic AMP <=> 3'-AMP. 2',3'-Cyclic AMP + H2O <=> 3'-AMP (R03537, EC 3.1.4.16). Catalysed by 2',3'-cyclic-nucleotide 2'-phosphodiesterase: FJR03_08490.
- 3'-AMP <=> Adenosine. 3'-AMP + H2O <=> Adenosine + Orthophosphate (R01562, EC 3.1.3.6). Catalysed by 5'/3'-nucleotidase: surE.
- 2',3'-Cyclic UMP <=> 3'-UMP. 2',3'-Cyclic UMP + H2O <=> 3'-UMP (R03538, EC 3.1.4.16). Catalysed by 2',3'-cyclic-nucleotide 2'-phosphodiesterase: FJR03_08490.
- 3'-UMP <=> Uridine. 3'-UMP + H2O <=> Uridine + Orthophosphate (R01877, EC 3.1.3.6). Catalysed by 5'/3'-nucleotidase: surE.
- Carbamate <=> Carbamoyl phosphate. ATP + Carbamate <=> ADP + Carbamoyl phosphate (R01395, EC 6.3.5.5). Catalysed by carbamoyl-phosphate synthase large subunit: carB; carbamoyl-phosphate synthase small subunit: carA.
- D-Allose 6-phosphate <=> D-Allulose 6-phosphate (R09030, EC 5.3.1.6). Catalysed by ribose 5-phosphate isomerase B: rpiB.
- Glutaminyl-tRNA <=> L-Glutamine. ATP + L-Glutamine + tRNA(Gln) <=> AMP + Diphosphate + Glutaminyl-tRNA (R03652, EC 6.1.1.18). Catalysed by glutaminyl-tRNA synthetase: FJR03_05860.
- Glutaminyl-tRNA <=> L-Glutamyl-tRNA(Gln). Glutaminyl-tRNA + L-Glutamate + Orthophosphate + ADP <=> L-Glutamyl-tRNA(Gln) + L-Glutamine + ATP + H2O (R03905, EC 6.3.5.7). Catalysed by aspartyl-tRNA(Asn)/glutamyl-tRNA(Gln) amidotransferase subunit A: gatA (FJR03_04335); aspartyl-tRNA(Asn)/glutamyl-tRNA(Gln) amidotransferase subunit B: gatB (FJR03_07525); aspartyl-tRNA(Asn)/glutamyl-tRNA(Gln) amidotransferase subunit C: gatC (FJR03_07230).
- 2',3'-Cyclic CMP <=> 3'-CMP. 2',3'-Cyclic CMP + H2O <=> 3'-CMP (R03929, EC 3.1.4.16). Catalysed by 2',3'-cyclic-nucleotide 2'-phosphodiesterase: FJR03_08490.
- 3'-CMP <=> Cytidine. 3'-CMP + H2O <=> Cytidine + Orthophosphate (R02370, EC 3.1.3.6). Catalysed by 5'/3'-nucleotidase: surE.
- Selenohomocysteine <=> L-Selenomethionine. Selenohomocysteine + 5-Methyltetrahydropteroyltri-L-glutamate <=> L-Selenomethionine + Tetrahydropteroyltri-L-glutamate (R09365, EC 2.1.1.13). Catalysed by 5-methyltetrahydrofolate--homocysteine methyltransferase: metH.
- L-Selenomethionine <=> Selenomethionyl-tRNA(Met). ATP + L-Selenomethionine + tRNA(Met) <=> AMP + Diphosphate + Selenomethionyl-tRNA(Met) (R04773, EC 6.1.1.10). Catalysed by methionyl-tRNA synthetase: metG (FJR03_05810).
- 2',3'-Cyclic GMP <=> Guanosine 3'-phosphate. 2',3'-Cyclic GMP + H2O <=> Guanosine 3'-phosphate (R05135, EC 3.1.4.16). Catalysed by 2',3'-cyclic-nucleotide 2'-phosphodiesterase: FJR03_08490.
- Guanosine 3'-phosphate <=> Guanosine. Guanosine 3'-phosphate + H2O <=> Guanosine + Orthophosphate (R02148, EC 3.1.3.6). Catalysed by 5'/3'-nucleotidase: surE.
- (S)-2-Aminobutanoate <=> 2-Oxobutanoate. (S)-2-Aminobutanoate + 2-Oxoglutarate <=> 2-Oxobutanoate + L-Glutamate (R10991, EC 2.6.1.42). Catalysed by branched-chain amino acid aminotransferase: FJR03_09690.
- Acyl-[acyl-carrier protein] <=> Acyl phosphate. Acyl-[acyl-carrier protein] + Orthophosphate <=> Acyl phosphate + Acyl-carrier protein (R12240, EC 2.3.1.274). Catalysed by phosphate acyltransferase: plsX (FJR03_01960).
- Acyl-[acyl-carrier protein] + Malonyl-[acyl-carrier protein] <=> 3-Oxoacyl-[acyl-carrier protein] + CO2 + Acyl-carrier protein (R02768, EC 2.3.1.179). Catalysed by 3-oxoacyl-[acyl-carrier-protein] synthase II: FJR03_08630.

[Other genes on the map]
- ccoN (FJR03_10410): cytochrome-c oxidase, cbb3-type subunit I [K00404; EC 7.1.1.9]
- ccoO (FJR03_10405): cytochrome c oxidase cbb3-type subunit II [K00405]
- FJR03_10400: cytochrome c oxidase, cbb3-type, CcoQ subunit [K00407]
- petA (FJR03_10065): ubiquinol-cytochrome c reductase iron-sulfur subunit [K00411; EC 7.1.1.8]
- FJR03_09315: F0F1 ATP synthase subunit C [K02110]
- atpA (FJR03_04235): F0F1 ATP synthase subunit alpha [K02111; EC 7.1.2.2, 7.2.2.1]
- atpD (FJR03_04245): F0F1 ATP synthase subunit beta [K02112; EC 7.1.2.2, 7.2.2.1]
- FJR03_04240: F0F1 ATP synthase subunit gamma [K02115]
- waaC (FJR03_09020): lipopolysaccharide heptosyltransferase I [K02841; EC 2.4.99.23]
- waaF (FJR03_03255): lipopolysaccharide heptosyltransferase II [K02843; EC 2.4.99.24]
- FJR03_01440: penicillin-binding protein 2 [K03587; EC 3.4.16.4]
- FJR03_09840: PBP1A family penicillin-binding protein [K05366; EC 2.4.99.28, 3.4.16.4]
- mrdA (FJR03_05770): penicillin-binding protein 2 [K05515; EC 3.4.16.4]

This pathway is Metabolic pathways - Sulfurimonas marina.
KEGG pathway smax01100

[Modules complete in this genome]
- Valine/isoleucine biosynthesis, pyruvate => valine / 2-oxobutanoate => isoleucine (M00019)
- Cysteine biosynthesis, serine => cysteine (M00021)
- Shikimate pathway, phosphoenolpyruvate + erythrose-4P => chorismate (M00022)
- Tryptophan biosynthesis, chorismate => tryptophan (M00023)
- Ornithine biosynthesis, glutamate => ornithine (M00028)
- Adenine ribonucleotide biosynthesis, IMP => ADP,ATP (M00049)
- Guanine ribonucleotide biosynthesis, IMP => GDP,GTP (M00050)
- Pyrimidine ribonucleotide biosynthesis, UMP => UDP/UTP,CDP/CTP (M00052)
- Deoxyribonucleotide biosynthesis, ADP/GDP/CDP/UDP => dATP/dGTP/dCTP/dUTP (M00053)
- beta-Oxidation, acyl-CoA synthesis (M00086)
- CMP-KDO biosynthesis, ribulose-5P => CMP-KDO (M00063)
- ADP-LDmanHep biosynthesis, sedoheptulose-7P => ADP-LDmanHep (M00064)
- Citrate cycle, second carbon oxidation, 2-oxoglutarate => oxaloacetate (M00011)
- Gluconeogenesis, oxaloacetate => fructose-6P (M00003)
- PRPP biosynthesis, ribose-5P => PRPP (M00005)
- NAD biosynthesis, aspartate => quinolinate => NAD (M00115)
- Pentose phosphate pathway, non-oxidative phase, fructose-6P => ribose-5P (M00007)
- Lysine biosynthesis, succinyl-DAP pathway, aspartate => lysine (M00016)
- Threonine biosynthesis, aspartate => homoserine => threonine (M00018)
- Coenzyme A biosynthesis, pantothenate => CoA (M00120)
- Reductive citrate cycle (Arnon-Buchanan cycle) (M00173)
- Isoleucine biosynthesis, threonine => 2-oxobutanoate => isoleucine (M00570)
- F-type ATPase, prokaryotes and chloroplasts (M00157)
- Phosphate acetyltransferase-acetate kinase pathway, acetyl-CoA => acetate (M00579)
- Leucine biosynthesis, 2-oxoisovalerate => 2-oxoisocaproate (M00432)
- Fatty acid biosynthesis, elongation (M00083)
- Pyruvate oxidation, pyruvate => acetyl-CoA (M00307)
- Phosphatidylethanolamine (PE) biosynthesis, PA => PS => PE (M00093)
- Nitrogen fixation, nitrogen => ammonia (M00175)
- Arginine biosynthesis, ornithine => arginine (M00844)
- Molybdenum cofactor biosynthesis, GTP => molybdenum cofactor (M00880)
- Menaquinone biosynthesis, modified futalosine pathway (M00931)
- Proline degradation, proline => glutamate (M00970)
- UDP-GlcNAc biosynthesis, prokaryotes, Fru-6P => UDP-GlcNAc (M00909)
- UDP-MurNAc biosynthesis, Fru-6P => UDP-MurNAc (M00995)
- GDP-L-Fuc biosynthesis, GDP-Man => GDP-L-Fuc (M01016)
- PreQ1 biosynthesis, GTP => 7-Aminomethyl-7-deazaguanine (M00988)
- GDP-L-Col biosynthesis, GDP-Man => GDP-L-Col (M01017)
- GDP-Man biosynthesis, Fru-6P => GDP-Man (M01000)

[Related pathways]
- Glycolysis / Gluconeogenesis; Citrate cycle (TCA cycle); Pentose phosphate pathway; Pentose and glucuronate interconversions; Fructose and mannose metabolism; Galactose metabolism; Fatty acid biosynthesis; Fatty acid degradation; Secondary bile acid biosynthesis; Ubiquinone and other terpenoid-quinone biosynthesis; Oxidative phosphorylation; Arginine biosynthesis; Purine metabolism; Pyrimidine metabolism; Alanine, aspartate and glutamate metabolism; Glycine, serine and threonine metabolism; Monobactam biosynthesis; Cysteine and methionine metabolism; Valine, leucine and isoleucine degradation; Valine, leucine and isoleucine biosynthesis; Lysine biosynthesis; Arginine and proline metabolism; Carbapenem biosynthesis; Histidine metabolism; Tyrosine metabolism; Phenylalanine metabolism; Phenylalanine, tyrosine and tryptophan biosynthesis; Novobiocin biosynthesis; beta-Alanine metabolism; Taurine and hypotaurine metabolism; Selenocompound metabolism; Cyanoamino acid metabolism; D-Amino acid metabolism; Glutathione metabolism; Starch and sucrose metabolism; Amino sugar and nucleotide sugar metabolism; Streptomycin biosynthesis; Polyketide sugar unit biosynthesis; Acarbose and validamycin biosynthesis; Lipopolysaccharide biosynthesis; O-Antigen nucleotide sugar biosynthesis; Exopolysaccharide biosynthesis; Peptidoglycan biosynthesis; Teichoic acid biosynthesis; Glycerolipid metabolism; Glycerophospholipid metabolism; Pyruvate metabolism; Aminobenzoate degradation; Glyoxylate and dicarboxylate metabolism; Propanoate metabolism; Butanoate metabolism; C5-Branched dibasic acid metabolism; One carbon pool by folate; Methane metabolism; Carbon fixation by Calvin cycle; Other carbon fixation pathways; Thiamine metabolism; Riboflavin metabolism; Vitamin B6 metabolism; Nicotinate and nicotinamide metabolism; Pantothenate and CoA biosynthesis; Biotin metabolism; Lipoic acid metabolism; Folate biosynthesis; Porphyrin metabolism; Terpenoid backbone biosynthesis; Nitrogen metabolism; Sulfur metabolism; Biosynthesis of various plant secondary metabolites
